KBase model GCF_000166055.1: Terpenoid backbone biosynthesis
Organism: Rhodomicrobium vannielii ATCC 17100
13 reactions and 8 genes.
The model file names no subsystems; reactions are grouped by the subsystem or pathway that their identifiers have in BiGG, VMH, KEGG or MetaCyc, so a group may be only a fragment of its pathway.

reaction | equation | compartment | EC | gene rule | PMID
rxn04996_c0: dimethyallyl diphosphate:NADP+ oxidoreductase | NADPH + H+ + 1-Hydroxy-2-methyl-2-butenyl 4-diphosphate → H2O + NADP + DMAPP | cytosol | 1.17.1.2 | RVAN_RS17030 and RVAN_RS15140 | -
rxn01213_c0: Dimethylallyl-diphosphate:isopentenyl-diphosphate | Isopentenyldiphosphate + DMAPP → PPi + H+ + Geranyldiphosphate | cytosol | 2.5.1.1 | RVAN_RS00720 and RVAN_RS00760 | -
rxn01466_c0: Geranyl-diphosphate:isopentenyl-diphosphate geranyltrans-transferase | Isopentenyldiphosphate + Geranyldiphosphate → PPi + H+ + Farnesyldiphosphate | cytosol | 2.5.1.10 | RVAN_RS00720 and RVAN_RS00760 | -
rxn01486_c0: trans,trans-Farnesyl-diphosphate:isopentenyl-diphosphate farnesyltranstransferase | Isopentenyldiphosphate + Farnesyldiphosphate → PPi + H+ + Geranylgeranyl diphosphate | cytosol | 2.5.1.29 | RVAN_RS00760 | -
rxn09345_c0: Undecaprenyl diphosphate synthase | 8 Isopentenyldiphosphate + Farnesyldiphosphate ⇌ 8 PPi + 8 H+ + Bactoprenyl diphosphate | cytosol | 2.5.1.31 | RVAN_RS10040 | -
rxn13477_c0: (2E,6E)-farnesyl-diphosphate:isopentenyl-diphosphate farnesyltranstransferase (adding 3 isopentenyl units) | 3 Isopentenyldiphosphate + Farnesyldiphosphate → 3 PPi + 3 H+ + all-trans-Hexaprenyl diphosphate | cytosol | 2.5.1.83 | - | -
rxn03958_c0: 1-Deoxy-D-xylulose-5-phosphate isomeroreductase | NADP + 2-C-methyl-D-erythritol4-phosphate ⇌ NADPH + H+ + 1-deoxy-D-xylulose5-phosphate | cytosol | 1.1.1.267 | RVAN_RS10050 | -
rxn08352_c0: 1-hydroxy-2-methyl-2-(E)-butenyl 4-diphosphate reductase (dmpp) | NADH + H+ + 1-Hydroxy-2-methyl-2-butenyl 4-diphosphate → H2O + NAD + DMAPP | cytosol | 1.17.1.2 | RVAN_RS17030 and RVAN_RS15140 | -
rxn08756_c0: isopentenyl-diphosphate:NAD+ oxidoreductase | NADH + H+ + 1-Hydroxy-2-methyl-2-butenyl 4-diphosphate → H2O + NAD + Isopentenyldiphosphate | cytosol | 1.17.1.2 | RVAN_RS17030 and RVAN_RS15140 | -
rxn03907_c0: CTP: 2-C-Methyl-D-erythritol 4-phosphate cytidylyltransferase | CTP + 2-C-methyl-D-erythritol4-phosphate ⇌ PPi + 4--cytidine5-diphospho-2-C-methyl-D-erythritol | cytosol | 2.7.7.60 | RVAN_RS06660 | -
rxn03908_c0: ATP:4-(Cytidine 5'-diphospho)-2-C-methyl-D-erythritol 2-phosphotransferase | ATP + 4--cytidine5-diphospho-2-C-methyl-D-erythritol ⇌ ADP + H+ + 2-phospho-4--cytidine5-diphospho-2-C-methyl-D-erythritol | cytosol | 2.7.1.148 | RVAN_RS02680 | -
rxn03910_c0: 2-Phospho-4-(cytidine 5'-diphospho)-2-C-methyl-D-erythritol CMP-lyase (cyclizing) | 2-phospho-4--cytidine5-diphospho-2-C-methyl-D-erythritol ⇌ CMP + 2-C-methyl-D-erythritol2-4-cyclodiphosphate | cytosol | 4.6.1.12 | RVAN_RS06660 | -
rxn04113_c0: isopentenyl-diphosphate:NAD(P)+ oxidoreductase | NADPH + H+ + 1-Hydroxy-2-methyl-2-butenyl 4-diphosphate → H2O + NADP + Isopentenyldiphosphate | cytosol | 1.17.1.2 | RVAN_RS17030 and RVAN_RS15140 | -